SRR9220115.asm1 (Gibbons-Lab/2021_microbiome_course_data): Glycerolipid metabolism
Organism: an organism or community that the file does not name
3 reactions and 10 genes.
The model file names no subsystems; reactions are grouped by the subsystem or pathway that their identifiers have in BiGG, VMH, KEGG or MetaCyc, so a group may be only a fragment of its pathway.

- D-Glyceraldehyde + H+ + NADPH <-> Glycerol + NADP+ in the cytosol. Alcohol dehydrogenase  glycerol  NADP (EC 1.1.1.2, 1.1.1.21, 1.1.1.372, 1.1.1.72), encoded by k141_178_14 or k141_241_28 or k141_256_11 or k141_47_5 or k141_63_80 or k141_78_24.
- ATP + Dihydroxyacetone -> ADP + Dihydroxyacetone phosphate + H+ in the cytosol. Dihydroxyacetone kinase (EC 2.7.1.29), encoded by k141_258_16 or k141_36_1.
- D-Glyceraldehyde + H2O + NAD+ -> (R)-Glycerate + 2 H+ + NADH in the cytosol. D-Glyceraldehyde dehydrogenase (EC 1.2.1.3), encoded by k141_256_13 or k141_283_51.